One subsystem of SGB_008 (petemeng/metagenomics-best-practices), a genome-scale metabolic model of an organism or community that the file does not name: 3 reactions and 2 genes.

1. IMP:L-aspartate ligase (GDP-forming), EC 6.3.4.4
   GTP + L-Aspartate + IMP → Phosphate + 2 H+ + GDP + Adenylosuccinate  (cytosol)
   Genes: SGB_008__k141_44984_2

2. N6-(1,2-dicarboxyethyl)AMP AMP-lyase (fumarate-forming), EC 4.3.2.2
   Adenylosuccinate ⇌ AMP + Fumarate  (cytosol)
   Genes: SGB_008__k141_42790_2

3. 1-(5'-Phosphoribosyl)-5-amino-4-(N-succinocarboxamide)-imidazole AMP-lyase, EC 4.3.2.2
   SAICAR ⇌ H+ + Fumarate + AICAR  (cytosol)
   Genes: SGB_008__k141_42790_2

Subsystem: adenosine ribonucleotides de novo biosynthesis